AGORA2 Clostridium botulinum A str ATCC 3502: genome-scale metabolic model of Clostridium botulinum A str ATCC 3502 (version 2.01)
AGORA2 reconstructs the metabolism of human-associated microbes: drafts from KBase/ModelSEED refined with the DEMETER pipeline (Heinken et al. 2023, PMID 36658342).

The model has 1443 reactions, 1256 metabolites and 884 genes. Metabolites by compartment: cytosol 1073, extracellular space 183.

Subsystems (reactions, genes):
- Transport, extracellular: 205, 161
- Exchange/demand reaction: 201, 117
- Glycerophospholipid metabolism: 188, 29
- Fatty acid synthesis: 111, 7
- Cell wall biosynthesis: 68, 25
- Nucleotide interconversion: 55, 41
- Vitamin B12 metabolism: 30, 25
- Glycolysis/gluconeogenesis: 28, 28
- Folate metabolism: 25, 18
- Arginine and proline metabolism: 24, 33
- Phenylalanine metabolism: 22, 34
- Pyrimidine synthesis: 21, 15
- Methionine and cysteine metabolism: 20, 25
- Pyruvate metabolism: 19, 26
- Peptide metabolism: 18, 8
- Glycine, serine, alanine, and threonine metabolism: 18, 26
- Valine, leucine, and isoleucine metabolism: 16, 15
- NAD metabolism: 16, 14
- Pyrimidine catabolism: 14, 14
- Terpenoid backbone biosynthesis: 14, 9
- Tyrosine metabolism: 13, 28
- Citric acid cycle: 13, 13
- Tryptophan metabolism: 13, 13
- Aminosugar metabolism: 13, 19
- Histidine metabolism: 13, 13
- Pentose phosphate pathway: 13, 15
- CoA synthesis: 12, 11
- Butanoate metabolism: 12, 16
- Alanine and aspartate metabolism: 12, 22
- Valerate metabolism: 11, 0
- Propanoate metabolism: 11, 9
- Purine catabolism: 11, 17
- Purine synthesis: 11, 10
- Vitamin B2 metabolism: 11, 12
- Lysine metabolism: 10, 11
- Ubiquinone and other terpenoid-quinone biosynthesis: 10, 2
- Thiamine metabolism: 10, 15
- Starch and sucrose metabolism: 10, 10
- Glutamate metabolism: 9, 10
- Fructose and mannose metabolism: 8, 9
- Glyoxylate and dicarboxylate metabolism: 8, 6
- Heme synthesis: 7, 4
- Vitamin B6 metabolism: 6, 7
- Pentose and glucuronate interconversions: 6, 8
- Urea cycle: 6, 6
- Reactions with no subsystem: 6, 9
- Drug metabolism: 5, 5
- Beta-alanine metabolism: 4, 3
- Nucleotide salvage pathway: 4, 7
- Biotin metabolism: 4, 6
- Cholesterol metabolism: 4, 4
- Galactose metabolism: 4, 8
- Selenoamino acid metabolism: 4, 7
- Fatty acid oxidation: 3, 5
- Tetrahydrobiopterin metabolism: 3, 2
- Benzoate degradation: 2, 2
- Others: 2, 1
- Inositol phosphate metabolism: 2, 2
- Nucleotide sugar metabolism: 2, 2
- tRNA Charging: 2, 1
- Biosynthesis of siderophore group nonribosomal peptides: 2, 3
- ROS detoxification: 2, 6
- Sulfur metabolism: 2, 7
- Aminobenzoate degradation: 1, 3
- Glutathione metabolism: 1, 8
- Ascorbate and aldarate metabolism: 1, 1
- Miscellaneous: 1, 0
- Lipopolysaccharide biosynthesis: 1, 1
- Taurine and hypotaurine metabolism: 1, 1
- O-glycan degradation: 1, 1
- Naphthalene degradation: 1, 1
- Oxidative phosphorylation: 1, 1
- Vitamin A metabolism: 1, 2
- Lipoate metabolism: 1, 2
- Carbon fixation in photosynthetic organisms: 1, 1
- Unassigned: 1, 2
- Bile acid synthesis: 1, 2

Biomass reaction biomass009: 0.0079397 10-Formyltetrahydrofolate + 0.0079397 2-Demethylmenaquinone 8 + 0.0079397 5-Methyltetrahydrofolate + 0.0079397 acyl carrier protein + 0.0018061 Peptidoglycan polymer (n subunits) + 0.0079397 Adenosylcobalamin + 0.0018061 Anteisoheptadecanoyllipoteichoic acid (n=24), linked, unsubstituted + 0.0018061 Anteisoheptadecanoyllipoteichoic acid (n=24), linked, N-acetyl-D-glucosamine + 0.0018061 Anteisoheptadecanoyllipoteichoic acid (n=24), linked, D-alanine substituted + 0.0018061 Anteisoheptadecanoyllipoteichoic acid (n=24), linked, glucose substituted + 0.26756 L-alanine + 0.0079397 S-Adenosyl-L-methionine + 0.1934 L-arginine + 0.14833 L-asparagine + 0.14833 L-aspartate + 41.2914 ATP + 0.0079397 calcium(2+) + 0.0079397 Chloride + 0.0085871 cardiolipin (tetraoctadecanoyl, n-C18:0) + 0.0085871 cardiolipin (14-methyl-hexadecanoyl, anteiso-C17) + 0.0085871 cardiolipin (15-methyl-hexadecanoyl, iso-C17) + 0.0079397 Coenzyme A + 0.0079397 Co2+ + 0.026124 CTP + 0.0079397 Cu2+ + 0.056954 L-cysteine + 0.019289 dATP + 0.0075904 dCTP + 0.0075904 dGTP + DNA replication + 0.019289 dTTP + 0.0079397 Flavin adenine dinucleotide oxidized + 0.0079397 Fe2+ + 0.0079397 Fe3+ + 0.26101 L-glutamine + 0.26101 L-glutamate + 0.40933 Glycine + 0.0018061 glycerol teichoic acid (n=45), linked, unsubstituted + 0.0018061 glycerol teichoic acid (n=45), linked, D-ala substituted + 0.0018061 glycerol teichoic acid (n=45), linked, glucose substituted + 0.0079397 Reduced glutathione + 0.042403 GTP + 41.257 proton + 0.081948 L-histidine + 0.0018061 Isoheptadecanoyllipoteichoic acid (n=24), linked, unsubstituted + 0.0018061 Isoheptadecanoyllipoteichoic acid (n=24), linked, N-acetyl-D-glucosamine + 0.0018061 Isoheptadecanoyllipoteichoic acid (n=24), linked, D-alanine substituted + 0.0018061 Isoheptadecanoyllipoteichoic acid (n=24), linked, glucose substituted + 0.27043 L-isoleucine + 0.0079397 potassium + 0.34746 L-leucine + 0.3237 L-lysine + 0.1135 L-methionine + 0.0079397 magnesium + 0.0079397 Mn2+ + 0.0079397 Menaquinone 8 + 0.0079397 Nicotinamide adenine dinucleotide + 0.0079397 Nicotinamide adenine dinucleotide phosphate + 0.0085871 phosphatidylethanolamine (dioctadecanoyl, n-C18:0) + 0.0085871 Phosphatidylethanolamine (14-methyl-hexadecanoyl, anteiso-C17) + 0.0085871 Phosphatidylethanolamine (15-methyl-hexadecanoyl, iso-C17) + 0.0085871 Phosphatidylglycerol (dioctadecanoyl, n-C18:0) + 0.0085871 Phosphatidylglycerol (14-methyl-hexadecanoyl, anteiso-C17) + 0.0085871 Phosphatidylglycerol (15-methyl-hexadecanoyl, iso-C17) + 0.17619 L-phenylalanine + 0.0079397 Protoheme + 0.16103 L-proline + Protein biosynthesis + 0.0079397 Putrescine + 0.0079397 Pyridoxal 5-phosphate + 0.0079397 Ubiquinone-8 + 0.0079397 Riboflavin + RNA transcription + 0.21675 L-serine + 0.0079397 Siroheme + 0.0079397 sulfate + 0.0079397 Spermidine + 0.0018061 Stearoyllipoteichoic acid (n=24), linked, unsubstituted + 0.0018061 Stearoyllipoteichoic acid (n=24), linked, N-acetyl-D-glucosamine + 0.0018061 Stearoyllipoteichoic acid (n=24), linked, D-alanine substituted + 0.0018061 Stearoyllipoteichoic acid (n=24), linked, glucose substituted + 0.0018061 minor teichoic acid (acetylgalactosamine glucose phosphate, n=30) + 0.0079397 5,6,7,8-Tetrahydrofolate + 0.0079397 Thiamine diphosphate + 0.18684 L-threonine + 0.054496 L-tryptophan + 0.11104 L-tyrosine + 0.0018061 Undecaprenyl diphosphate + 0.001806 UDP-D-glucuronate + 0.028225 UTP + 0.30772 L-valine + 0.0079397 Zinc => 0.0072242 Peptidoglycan polymer (n-1 subunits) + 41.257 ADP + 0.0079397 apoprotein + Produced biomass + 0.0079397 Cobinamide + 0.0079397 5,6-Dimethylbenzimidazole + 45.354 Water + 41.2491 hydrogenphosphate + 0.18491 Diphosphate